One subsystem of 1321820.5 (emmamglass/ProbioticsAndWomensHealth), a genome-scale metabolic model of Gemella bergeri ATCC 700627: 12 reactions and 8 genes.
The model file names no subsystems; reactions are grouped by the subsystem or pathway that their identifiers have in BiGG, VMH, KEGG or MetaCyc, so a group may be only a fragment of its pathway.
Identifiers like got:AXE85_07755 are KEGG genes, often of other species, which seem to stand in for this genome's matching genes.

reaction | equation | compartment | EC | gene rule | PMID
5-Formyltetrahydrofolate Cyclo-Ligase | 5-Formyltetrahydrofolate + ATP -> ADP + Phosphate + 5-10-Methenyltetrahydrofolate | cytosol | 6.3.3.2 | got:AXE85_07755 | -
Methenyltetrahydrofolate Cyclohydrolase | 10-Formyltetrahydrofolate + H+ <-> 5-10-Methenyltetrahydrofolate + H2O | cytosol | 3.5.4.9 | got:AXE85_05250 | -
Methylenetetrahydrofolate Dehydrogenase (Nadp+) | NADPH + 5-10-Methenyltetrahydrofolate <-> 5-10-Methylenetetrahydrofolate + NADP | cytosol | 1.5.1.5 | got:AXE85_05250 | -
N2-Formyl-N1-(5-phospho-D-ribosyl)glycinamide formyltransferase | Tetrahydrofolate + N-Formyl-GAR + 2 H+ <-> GAR + H2O + 5-10-Methenyltetrahydrofolate | cytosol | 2.1.2.2 | got:AXE85_04510 | -
10-Formyltetrahydrofolate:L-methionyl-tRNA N-formyltransferase | L-Methionyl-tRNA + 10-Formyltetrahydrofolate <-> N-Formylmethionyl-tRNA + H+ + Tetrahydrofolate | cytosol | 2.1.2.9 | got:AXE85_04725 or eat:EAT1b_2867 | -
5,6,7,8-Tetrahydrofolate:Nadp+ Oxidoreductase | Folate + 2 NADPH + 2 H+ <-> 2 NADP + Tetrahydrofolate | cytosol | 1.5.1.3 | gsa:FOC50_08420 | -
5,6,7,8-tetrahydrofolate:NADP+ oxidoreductase | NADP + Tetrahydrofolate <-> NADPH + H+ + Dihydrofolate | cytosol | 1.5.1.3 | gsa:FOC50_08420 | -
Dihydrofolate:NAD+ oxidoreductase | NAD + Dihydrofolate <-> NADH + H+ + Folate | cytosol | 1.5.1.3 | gsa:FOC50_08420 | -
5,6,7,8-Tetrahydrofolate:NAD+ oxidoreductase | 2 NAD + Tetrahydrofolate <-> 2 NADH + 2 H+ + Folate | cytosol | 1.5.1.3 | gsa:FOC50_08420 | -
Dihydrofolate:NADP+ oxidoreductase | NADP + Dihydrofolate <-> NADPH + H+ + Folate | cytosol | 1.5.1.3 | gsa:FOC50_08420 | -
5,6,7,8-Tetrahydrofolate:NAD+ oxidoreductase | NADH + H+ + Dihydrofolate <-> NAD + Tetrahydrofolate | cytosol | 1.5.1.3 | gsa:FOC50_08420 | -
Formate--Tetrahydrofolate Ligase | ATP + Formate + Tetrahydrofolate <-> ADP + Phosphate + 10-Formyltetrahydrofolate | cytosol | 6.3.4.3 | asac:ATHSA_0965 or geq:CG018_06650 | -

Genes: got:AXE85_05250, got:AXE85_04510, got:AXE85_04725, eat:EAT1b_2867, gsa:FOC50_08420, asac:ATHSA_0965, geq:CG018_06650, got:AXE85_07755

Subsystem: One carbon pool by folate